bin33.mdl (vicru93/Community-scale-metabolic-modelling-in-AD): biotin biosynthesis I
Organism: an organism or community that the file does not name
6 reactions and 6 genes.
The model file names no subsystems; reactions are grouped by the subsystem or pathway that their identifiers have in BiGG, VMH, KEGG or MetaCyc, so a group may be only a fragment of its pathway.

1. 3-oxo-glutaryl-[acp] methyl ester synthase
   Malonyl-acyl-carrierprotein- + Malonyl-acp-methyl-ester <=> CO2 + ACP + 3-Ketoglutaryl-ACP-methyl-ester  (cytosol)
   Genes: bin33.fa_assembly.RAST.CDS.1391 and bin33.fa_assembly.RAST.CDS.1391_mRNA

2. 3-oxo-glutaryl-[acp] methyl ester reductase, EC 1.1.1.100
   NADPH + H+ + 3-Ketoglutaryl-ACP-methyl-ester <=> NADP + 3-Hydroxyglutaryl-ACP-methyl-ester  (cytosol)
   Genes: bin33.fa_assembly.RAST.CDS.1390
   MetaNetX MNXR113491

3. RXN-11477, EC 4.2.1.59
   3-Hydroxyglutaryl-ACP-methyl-ester => H2O + Enoylglutaryl-ACP-methyl-esters  (cytosol)
   Genes: bin33.fa_assembly.RAST.CDS.1393_mRNA and bin33.fa_assembly.RAST.CDS.1393
   MetaNetX MNXR102159

4. 3-oxo-pimeloyl-[acp] methyl ester reductase, EC 1.1.1.100
   NADPH + H+ + 3-Ketopimeloyl-ACP-methyl-esters <=> NADP + 3-hydroxypimeloyl-ACP-methyl-esters  (cytosol)
   Genes: bin33.fa_assembly.RAST.CDS.1390
   MetaNetX MNXR113493

5. RXN-11481, EC 4.2.1.59
   3-hydroxypimeloyl-ACP-methyl-esters => H2O + Enoylpimeloyl-ACP-methyl-esters  (cytosol)
   Genes: bin33.fa_assembly.RAST.CDS.1393_mRNA and bin33.fa_assembly.RAST.CDS.1393
   MetaNetX MNXR102206

6. RXN-11482, EC 1.3.1.10
   NADPH + H+ + Enoylpimeloyl-ACP-methyl-esters <=> NADP + O-[S-(6-methoxycarbonylhexanoyl)pantetheine-4'-phosphoryl]-L-serine(1-) residue  (cytosol)
   Genes: bin33.fa_assembly.RAST.CDS.1388